jmc_EC_iJO_KO (jeremymchacon/comets_protocols): tRNA charging
Organism: an organism or community that the file does not name
22 reactions.
The model file names no subsystems; reactions are grouped by the subsystem or pathway that their identifiers have in BiGG, VMH, KEGG or MetaCyc, so a group may be only a fragment of its pathway.

- TRNA(Ala) + ala-L + ATP C10H12N5O13P3 -> L-Alanyl-tRNA(Ala) + AMP C10H12N5O7P + Diphosphate in the cytosol. Alanyl-tRNA synthetase (EC 6.1.1.7), no gene assigned.
- TRNA(Arg) + arg-L + ATP C10H12N5O13P3 -> L-Arginyl-tRNA(Arg) + AMP C10H12N5O7P + Diphosphate in the cytosol. Arginyl-tRNA synthetase (EC 6.1.1.19), no gene assigned.
- TRNA Asn C10H17O10PR2 + asn-L + ATP C10H12N5O13P3 -> L-Asparaginyl-tRNA(Asn) + AMP C10H12N5O7P + Diphosphate in the cytosol. Asparaginyl-tRNA synthetase (EC 6.1.1.22), no gene assigned.
- TRNA(Asp) + asp-L + ATP C10H12N5O13P3 -> L-Aspartyl-tRNA(Asp) + AMP C10H12N5O7P + Diphosphate in the cytosol. Aspartyl-tRNA synthetase (EC 6.1.1.12, 6.1.1.23), no gene assigned.
- TRNA(Cys) + ATP C10H12N5O13P3 + cys-L -> L-Cysteinyl-tRNA(Cys) + AMP C10H12N5O7P + Diphosphate in the cytosol. Cysteinyl-tRNA synthetase (EC 6.1.1.15, 6.1.1.16), no gene assigned.
- TRNA(Gln) + ATP C10H12N5O13P3 + gln-L -> L-Glutaminyl-tRNA(Gln) + AMP C10H12N5O7P + Diphosphate in the cytosol. Glutaminyl-tRNA synthetase (EC 6.1.1.18), no gene assigned.
- TRNA(Gly) + ATP C10H12N5O13P3 + Glycine -> Glycyl-tRNA(Gly) + AMP C10H12N5O7P + Diphosphate in the cytosol. Glycyl-tRNA synthetase (EC 6.1.1.14), no gene assigned.
- TRNA(His) + ATP C10H12N5O13P3 + his-L -> L-Histidyl-tRNA(His) + AMP C10H12N5O7P + Diphosphate in the cytosol. Histidyl-tRNA synthetase (EC 6.1.1.21), no gene assigned.
- TRNA(Ile) + ATP C10H12N5O13P3 + ile-L -> L-Isoleucyl-tRNA(Ile) + AMP C10H12N5O7P + Diphosphate in the cytosol. Isoleucyl-tRNA synthetase (EC 6.1.1.5), no gene assigned.
- TRNA(Leu) + ATP C10H12N5O13P3 + leu-L -> L-Leucyl-tRNA(Leu) + AMP C10H12N5O7P + Diphosphate in the cytosol. Leucyl-tRNA synthetase (EC 6.1.1.4), no gene assigned.
- TRNA(Lys) + ATP C10H12N5O13P3 + lys-L -> L-Lysine-tRNA (Lys) + AMP C10H12N5O7P + Diphosphate in the cytosol. Lysyl-tRNA synthetase (EC 6.1.1.6), no gene assigned.
- TRNA(Met) + ATP C10H12N5O13P3 + met-L -> AMP C10H12N5O7P + L-Methionyl-tRNA (Met) + Diphosphate in the cytosol. Methionyl-tRNA synthetase (EC 6.1.1.10), no gene assigned.
- L-Methionyl-tRNA (Met) + 10-Formyltetrahydrofolate -> N-Formylmethionyl-tRNA + H+ + 5,6,7,8-Tetrahydrofolate in the cytosol. Methionyl-tRNA formyltransferase (EC 2.1.2.9), no gene assigned.
- TRNA(Phe) + ATP C10H12N5O13P3 + phe-L -> L-Phenylalanyl-tRNA(Phe) + AMP C10H12N5O7P + Diphosphate in the cytosol. Phenylalanyl-tRNA synthetase (EC 6.1.1.20), no gene assigned.
- TRNA(Pro) + ATP C10H12N5O13P3 + pro-L -> L-Prolyl-tRNA(Pro) + AMP C10H12N5O7P + Diphosphate in the cytosol. Prolyl-tRNA synthetase (EC 6.1.1.15), no gene assigned.
- TRNA(Ser) + ATP C10H12N5O13P3 + ser-L -> L-Seryl-tRNA(Ser) + AMP C10H12N5O7P + Diphosphate in the cytosol. Seryl-tRNA synthetase (EC 6.1.1.11), no gene assigned.
- TRNA(SeCys) + ATP C10H12N5O13P3 + ser-L -> sertrna + AMP C10H12N5O7P + Diphosphate in the cytosol. Seryl-tRNA synthetase (selenocystein) (EC 6.1.1.11), no gene assigned.
- Selenophosphate + sertrna -> L-Selenocysteinyl-tRNA(Sec) + H+ + Phosphate in the cytosol. Selenocysteine synthase (EC 2.9.1.1), no gene assigned.
- TRNA(Thr) + ATP C10H12N5O13P3 + thr-L -> L-Threonyl-tRNA(Thr) + AMP C10H12N5O7P + Diphosphate in the cytosol. Threonyl-tRNA synthetase (EC 6.1.1.3), no gene assigned.
- TRNA(Trp) + ATP C10H12N5O13P3 + trp-L -> L-Tryptophanyl-tRNA(Trp) + AMP C10H12N5O7P + Diphosphate in the cytosol. Tryptophanyl-tRNA synthetase (EC 6.1.1.2), no gene assigned.
- TRNA(Tyr) + ATP C10H12N5O13P3 + tyr-L -> L-Tyrosyl-tRNA(Tyr) + AMP C10H12N5O7P + Diphosphate in the cytosol. Tyrosyl-tRNA synthetase (EC 6.1.1.1), no gene assigned.
- TRNA(Val) + ATP C10H12N5O13P3 + val-L -> L-Valyl-tRNA(Val) + AMP C10H12N5O7P + Diphosphate in the cytosol. Valyl-tRNA synthetase (EC 6.1.1.9), no gene assigned.